iEint (maureencarey/paradigm): Nucleotide Metabolism
Organism: an organism or community that the file does not name
3 reactions.
The model file names no subsystems; reactions are grouped by the subsystem or pathway that their identifiers have in BiGG, VMH, KEGG or MetaCyc, so a group may be only a fragment of its pathway.

reaction | equation | compartment | EC | gene rule | PMID
Adenylate kinase (Inorganic triphosphate) | AMP + Inorganic triphosphate → ADP + Diphosphate | cytoplasm | 2.7.4.3 | - | -
DTTP nucleotidohydrolase | DTTP + H2O → DTDP + H+ + Phosphate | cytoplasm | 3.6.1.39, 3.6.1.5 | - | -
CTP synthase  NH3 | ATP + Ammonium + UTP → ADP + CTP + 2 H+ + Phosphate | cytoplasm | 6.3.4.2 | - | -